# Protein export - Klebsiella pneumoniae 30684/NJST258_2
KEGG pathway kps03060
Organism: Klebsiella pneumoniae 30684/NJST258_2 (Prokaryotes > Bacteria > Enterobacteria > Klebsiella)
The steps and any description are KEGG's general ones. This genome's genes are matched to them by orthology.
Class: Genetic Information Processing > Folding, sorting and degradation

The protein export is the active transport of proteins from the cytoplasm to the exterior of the cell, or to the periplasmic compartment in Gram-negative bacteria. The sec dependent pathway is the general protein export system that transports newly synthesized proteins into or across the cell membrane. The translocation channel is formed from a conserved trimeric membrane protein complex, called the Sec61/SecY complex. The twin-arginine translocation (Tat) pathway is another protein transport system that transports folded proteins in bacteria, archaea, and chloroplasts. Many Tat systems comprise three functionally different membrane proteins, TatA, TatB, and TatC, but TatA and TatE seem to have overlapping functions, with TatA having by far the more important role.

## Genes
  KPNJ2_00479: Protein translocase subunit secY [K03076]
  KPNJ2_00416: Protein translocase subunit secE [K03073]
  KPNJ2_00605: Protein translocase subunit secG [K03075]
  KPNJ2_04287: Protein translocase subunit secD [K03072]
  KPNJ2_04286: Protein translocase subunit secF [K03074]
  KPNJ2_04288: Protein translocase subunit YajC [K03210]
  KPNJ2_05450: 60 kDa inner membrane protein YIDC [K03217]
  KPNJ2_04585: Protein translocase subunit secA [K03070; EC 7.4.2.8]
  KPNJ2_00164: Protein translocase subunit secB [K03071]
  KPNJ2_04586: Secretion regulator SecM [K13301]
  KPNJ2_01370: Signal recognition particle, subunit ffh/srp54 [K03106; EC 3.6.5.4]
  KPNJ2_00298: Cell division protein ftsY [K03110]
  KPNJ2_05219: Sec-independent protein translocase protein tatA [K03116]
  KPNJ2_05218: Sec-independent protein translocase protein tatB [K03117]
  KPNJ2_05217: Sec-independent protein translocase protein tatC [K03118]
  KPNJ2_03909: Sec-independent protein translocase protein tatE [K03425]
  KPNJ2_01409: Signal peptidase I [K03100; EC 3.4.21.89]
  KPNJ2_04674: Lipoprotein signal peptidase [K03101; EC 3.4.23.36]
